One subsystem of output (mishakula-group/BioEMMA_article), a genome-scale metabolic model of an organism or community that the file does not name: 8 reactions and 8 genes.

1. D-Mannitol-1-phosphate:NAD+ 5-oxidoreductase, EC 1.1.1.17
   NAD + D-mannitol-1-phosphate ⇌ H+ + NADH + D-fructose-6-phosphate  (cytosol)
   Genes: GJPNBCKF_02182

2. D-Mannitol-1-phosphate phosphohydrolase, EC 3.1.3.22
   H2O + D-mannitol-1-phosphate → Phosphate + D-Mannitol  (cytosol)
   Genes: GJPNBCKF_00261

3. D-Mannitol:NAD+ 2-oxidoreductase, EC 1.1.1.67
   NAD + D-Mannitol ⇌ H+ + NADH + D-Fructose  (cytosol)
   Genes: GJPNBCKF_02231 or GJPNBCKF_02652 or GJPNBCKF_03427

4. ATP:D-fructose 6-phosphotransferase, EC 2.7.1.4
   ATP + D-Fructose → H+ + ADP + D-fructose-6-phosphate  (cytosol)
   Genes: GJPNBCKF_01395 or GJPNBCKF_02466

5. ATP:D-fructose 6-phosphotransferase, EC 2.7.1.4
   ATP + D-Fructose → H+ + ADP + 6-O-phosphonato-beta-D-fructofuranose  (cytosol)
   Genes: GJPNBCKF_01395 or GJPNBCKF_02466

6. D-Mannitol-1-phosphate:NAD+ 5-oxidoreductase, EC 1.1.1.17
   NAD + D-mannitol-1-phosphate ⇌ H+ + NADH + 6-O-phosphonato-beta-D-fructofuranose  (cytosol)
   Genes: GJPNBCKF_00755 or GJPNBCKF_02182

7. ATP:D-fructose 6-phosphotransferase, EC 2.7.1.4
   ATP + FRUCTOSE → H+ + ADP + 6-O-phosphonato-beta-D-fructofuranose  (cytosol)
   Genes: GJPNBCKF_01395 or GJPNBCKF_02466

8. mannitol-1-phosphate phosphatase, EC 3.1.3.22
   H2O + 1-O-phosphonato-D-mannitol → Phosphate + D-Mannitol  (cytosol)
   Genes: GJPNBCKF_00261

Subsystem: mannitol cycle